Valine, leucine and isoleucine biosynthesis in Ewingella americana
Subsystem of 41202.12 (emmamglass/ProbioticsAndWomensHealth), a genome-scale metabolic model of Ewingella americana. It holds 17 reactions and 19 genes.
The model file names no subsystems; reactions are grouped by the subsystem or pathway that their identifiers have in BiGG, VMH, KEGG or MetaCyc, so a group may be only a fragment of its pathway.
Identifiers like eame:GXP68_17495 are KEGG genes, often of other species, which seem to stand in for this genome's matching genes.

1. (S)-2-acetolactate pyruvate-lyase (carboxylating) (rxn30334_c), EC 2.2.1.6, 4.1.3.18
   2 Pyruvate + H+ → CO2 + (2S)-2-hydroxy-2-methyl-3-oxobutanoate  (cytosol)
   Genes: eame:GXP68_17495 or eame:GXP68_02620 or eame:GXP68_20445 or eame:GXP68_17500 or eame:GXP68_12080 or eame:GXP68_20450 or rub:GBA63_11955

2. (R)-2,3-Dihydroxy-3-methylbutanoate:NADP+ oxidoreductase (isomerizing) (rxn35351_c), EC 1.1.1.86
   NADPH + H+ + (2S)-2-hydroxy-2-methyl-3-oxobutanoate ⇌ (2R)-2,3-dihydroxy-3-methylbutanoate + NADP  (cytosol)
   Genes: eame:GXP68_20420

3. (R)-2,3-Dihydroxy-3-methylbutanoate hydro-lyase (rxn35527_c), EC 4.2.1.9
   (2R)-2,3-dihydroxy-3-methylbutanoate → H2O + 3-Methyl-2-oxobutanoate  (cytosol)
   Genes: eame:GXP68_20435

4. Valine--Pyruvate Aminotransferase (rxn29946_c), EC 2.6.1.66
   L-Valine + Pyruvate ⇌ L-Alanine + 3-Methyl-2-oxobutanoate  (cytosol)
   Genes: eame:GXP68_06680 or rah:Rahaq_0012

5. 2-Isopropylmalate Synthase (rxn30151_c), EC 2.3.3.13, 4.1.3.12
   H2O + Acetyl-CoA + 3-Methyl-2-oxobutanoate → 2-Isopropylmalate + CoA + H+  (cytosol)
   Genes: eame:GXP68_17520 or bpb:bpr_I2255 or eame:GXP68_07385

6. Isopropylmalate Isomerase (rxn27543_c), EC 4.2.1.33
   2-Isopropylmalate ⇌ 2-Isopropylmaleate + H2O  (cytosol)
   Genes: eame:GXP68_14145 or eame:GXP68_17530 or eame:GXP68_14150 or eame:GXP68_17535

7. Isopropylmalate Isomerase (rxn33015_c), EC 4.2.1.33
   3-Isopropylmalate ⇌ H2O + 2-Isopropylmaleate  (cytosol)
   Genes: eame:GXP68_14145 or eame:GXP68_17530 or eame:GXP68_14150 or eame:GXP68_17535

8. (S)-2-Acetolactate methylmutase (rxn32500_c), EC 1.1.1.86, 5.4.99.3
   (2S)-2-hydroxy-2-methyl-3-oxobutanoate ⇌ 2-Oxo-3-hydroxyisovalerate  (cytosol)
   Genes: eame:GXP68_20420

9. (R)-2,3-Dihydroxy-3-methylbutanoate:NADP+ oxidoreductase (rxn31783_c), EC 1.1.1.86
   NADP + 2,3-Dihydroxy-isovalerate ⇌ NADPH + H+ + 2-Oxo-3-hydroxyisovalerate  (cytosol)
   Genes: eame:GXP68_20420

10. (R)-2,3-Dihydroxy-3-methylpentanoate:NADP+ oxidoreductase (rxn31982_c), EC 1.1.1.86
   2,3-Dihydroxy-3-methylvalerate + NADP ⇌ NADPH + H+ + (R)-3-Hydroxy-3-methyl-2-oxopentanoate  (cytosol)
   Genes: eame:GXP68_20420

11. (S)-2-Aceto-2-hydroxybutanoate:NADP+ oxidoreductase (isomerizing) (rxn32798_c), EC 1.1.1.86, 5.4.99.3
   2-Aceto-2-hydroxybutanoate ⇌ (R)-3-Hydroxy-3-methyl-2-oxopentanoate  (cytosol)
   Genes: eame:GXP68_20420

12. (2R,3S)-3-isopropylmalate:NAD+ oxidoreductase (rxn37956_c), EC 1.1.1.85
   3-Isopropylmalate + NAD ⇌ 2-isopropyl-3-oxosuccinate + NADH + H+  (cytosol)
   Genes: eame:GXP68_17525

13. (R)-2-Methylmalate Hydro-Lyase (rxn32196_c), EC 4.2.1.35
   D-Citramalate ⇌ H2O + Citraconate  (cytosol)
   Genes: eame:GXP68_14145 or eame:GXP68_17530 or eame:GXP68_14150 or eame:GXP68_17535

14. 2-methylmaleate hydratase (rxn33387_c)
   Citraconate + H2O ⇌ D-erythro-3-Methylmalate  (cytosol)
   Genes: eame:GXP68_14145 or eame:GXP68_17530 or eame:GXP68_14150 or eame:GXP68_17535

15. (2R,3S)-3-methylmalate:NAD+ oxidoreductase (rxn32091_c), EC 1.1.1.85
   D-erythro-3-Methylmalate + NAD → NADH + CO2 + 2-Oxobutyrate  (cytosol)
   Genes: eame:GXP68_17525

16. Acetolactate Synthase (rxn27667_c), EC 2.2.1.6
   Pyruvate + H+ + 2-Oxobutyrate ⇌ CO2 + 2-Aceto-2-hydroxybutanoate  (cytosol)
   Genes: eame:GXP68_17495 or eame:GXP68_02620 or eame:GXP68_20445 or eame:GXP68_17500 or eame:GXP68_12080 or eame:GXP68_20450 or rub:GBA63_11955

17. Dihydroxy-Acid Dehydratase (rxn27818_c), EC 4.2.1.9
   2,3-Dihydroxy-3-methylvalerate → H2O + 3MOP  (cytosol)
   Genes: eame:GXP68_20435

Genes: eame:GXP68_17495, eame:GXP68_02620, eame:GXP68_20445, eame:GXP68_17500, eame:GXP68_12080, eame:GXP68_20450, rub:GBA63_11955, eame:GXP68_06680, rah:Rahaq_0012, eame:GXP68_20420, eame:GXP68_17520, bpb:bpr_I2255, eame:GXP68_07385, eame:GXP68_17525, eame:GXP68_14145, eame:GXP68_17530, eame:GXP68_14150, eame:GXP68_17535, eame:GXP68_20435